Vitamin B12 metabolism in Homo sapiens
Subsystem of blankName (saracardoso/Metabolic_Models), a genome-scale metabolic model of Homo sapiens. It holds 3 reactions and 2 genes.

1. MAR08613
   2 aquacob(III)alamin + NADH → 2 cob(II)alamin + H+ + 2 H2O + NAD+  (cytosol)

2. MAR08615, EC 2.5.1.17
   cob(II)alamin + NADH ⇌ cob(I)alamin + H+ + NAD+  (mitochondria)
   Genes: MMAB or MMAA

3. MAR08616, EC 2.5.1.17
   ATP + cob(I)alamin + H+ ⇌ cobamide-coenzyme + triphosphate  (mitochondria)
   Genes: MMAB or MMAA